Path2Models BMID000000141786: genome-scale metabolic model of Streptococcus macedonicus (strain ACA-DC 198)
Generated automatically from KEGG and MetaCyc with the SuBliMinaL Toolbox for the Path2Models project (PMID 24180668). The file also holds 685 placeholder transport steps without genes, one for each metabolite, which are not listed.

The model has 671 reactions, 1312 metabolites and 384 genes. Metabolites by compartment: intracellular 640, extracellular 639, biomass 33.
The model assigns no subsystems; reactions are grouped by the KEGG pathway of their KEGG reaction, so a group may be only a fragment of its pathway. Arrows are two-way because the pipeline did not curate directions.

Subsystems (reactions, genes):
- Purine metabolism: 68, 53
- Pyrimidine metabolism: 58, 42
- Fatty acid biosynthesis: 42, 11
- Glycolysis / Gluconeogenesis: 38, 32
- Cysteine and methionine metabolism: 33, 22
- Galactose metabolism: 29, 28
- Phenylalanine, tyrosine and tryptophan biosynthesis: 29, 20
- Pyruvate metabolism: 26, 27
- Amino sugar and nucleotide sugar metabolism: 25, 24
- Alanine, aspartate and glutamate metabolism: 25, 20
- Valine, leucine and isoleucine biosynthesis: 24, 13
- Folate biosynthesis: 24, 12
- Aminoacyl-tRNA biosynthesis: 23, 24
- Arginine and proline metabolism: 22, 14
- Citrate cycle (TCA cycle): 20, 15
- Glycine, serine and threonine metabolism: 19, 24
- One carbon pool by folate: 19, 11
- Peptidoglycan biosynthesis: 17, 15
- Methane metabolism: 16, 23
- Carbon fixation in photosynthetic organisms: 16, 14
- Starch and sucrose metabolism: 16, 13
- Reactions with no subsystem: 15, 22
- Carbon fixation pathways in prokaryotes: 15, 23
- Lysine biosynthesis: 15, 13
- Pantothenate and CoA biosynthesis: 15, 15
- Pentose phosphate pathway: 14, 11
- Fructose and mannose metabolism: 13, 12
- Glycerophospholipid metabolism: 13, 9
- Nicotinate and nicotinamide metabolism: 13, 8
- Terpenoid backbone biosynthesis: 12, 9
- Valine, leucine and isoleucine degradation: 11, 7
- Histidine metabolism: 10, 11
- Butanoate metabolism: 9, 13
- Selenocompound metabolism: 9, 7
- Vitamin B6 metabolism: 9, 6
- Glyoxylate and dicarboxylate metabolism: 8, 6
- Biotin metabolism: 8, 5
- Glycerolipid metabolism: 7, 7
- Streptomycin biosynthesis: 7, 9
- Tyrosine metabolism: 6, 4
- Nitrogen metabolism: 6, 6
- D-Glutamine and D-glutamate metabolism: 6, 8
- Glutathione metabolism: 6, 5
- Thiamine metabolism: 6, 6
- Biosynthesis of unsaturated fatty acids: 5, 5
- C5-Branched dibasic acid metabolism: 5, 7
- Phenylalanine metabolism: 5, 3
- Propanoate metabolism: 5, 9
- Porphyrin and chlorophyll metabolism: 5, 3
- Inositol phosphate metabolism: 4, 2
- Sulfur metabolism: 4, 4
- Taurine and hypotaurine metabolism: 4, 7
- Polyketide sugar unit biosynthesis: 4, 5
- Cyanoamino acid metabolism: 3, 3
- Glucosinolate biosynthesis: 3, 2
- Ubiquinone and other terpenoid-quinone biosynthesis: 3, 4
- Benzoate degradation: 3, 3
- D-Alanine metabolism: 3, 4
- Riboflavin metabolism: 3, 1
- Pentose and glucuronate interconversions: 2, 2
- Novobiocin biosynthesis: 2, 3
- Isoquinoline alkaloid biosynthesis: 2, 2
- Tropane, piperidine and pyridine alkaloid biosynthesis: 2, 2
- Dioxin degradation: 2, 2
- Xylene degradation: 2, 2
- Phosphonate and phosphinate metabolism: 2, 2
- Arachidonic acid metabolism: 2, 1
- Chloroalkane and chloroalkene degradation: 2, 1
- Naphthalene degradation: 2, 1
- Lipoic acid metabolism: 2, 1
- Synthesis and degradation of ketone bodies: 1, 1
- Benzoxazinoid biosynthesis: 1, 1
- Butirosin and neomycin biosynthesis: 1, 2
- Biosynthesis of vancomycin group antibiotics: 1, 1
- Tetracycline biosynthesis: 1, 4
- Aflatoxin biosynthesis: 1, 4
- Zeatin biosynthesis: 1, 1
- Biosynthesis of siderophore group nonribosomal peptides: 1, 1
- Biosynthesis of ansamycins: 1, 1
- Aminobenzoate degradation: 1, 1

Biomass reaction BIOMASS_REACTION: glycine + L-tyrosine zwitterion + L-aspartate(1-) + L-lysinium(1+) + L-threonine zwitterion + L-isoleucine zwitterion + L-leucine zwitterion + L-valine zwitterion + L-argininium(1+) + L-asparagine zwitterion + glutamate(1-) + L-glutamine zwitterion + L-proline + L-histidine zwitterion + L-alanine zwitterion + L-serine + L-cysteine zwitterion + L-methionine zwitterion + L-phenylalanine + L-tryptophan zwitterion + AMP + GMP(3-) + CMP + UMP(2-) + dAMP + dGMP(2-) + dCMP(2-) + dTMP + glycogen + ATP => ADP + phosphate + biomass